# Valine, leucine and isoleucine biosynthesis - Halomonas sp. BDJS001
KEGG pathway habd00290
Organism: Halomonas sp. BDJS001 (Prokaryotes > Bacteria > other Gammaproteobacteria > Halomonas)
Projected from a reference pathway through KEGG orthologs, so not all of it need apply to this organism.
Class: Metabolism > Amino acid metabolism

Leucine biosynthesis, 2-oxoisovalerate => 2-oxoisocaproate (module M00432, complete in this genome)
(1) 3-Methyl-2-oxobutanoic acid + Acetyl-CoA => alpha-Isopropylmalate. alpha-Isopropylmalate + CoA <=> Acetyl-CoA + 3-Methyl-2-oxobutanoic acid + H2O (R01213, EC 2.3.3.13). Catalysed by 2-isopropylmalate synthase: leuA (OM794_07920), OM794_16285.
(2) alpha-Isopropylmalate <=> (2R,3S)-3-Isopropylmalate. alpha-Isopropylmalate <=> 2-Isopropylmaleate + H2O (R03968, EC 4.2.1.33). Catalysed by 3-isopropylmalate/(R)-2-methylmalate dehydratase large subunit: leuC (OM794_12240); 3-isopropylmalate/(R)-2-methylmalate dehydratase small subunit: leuD (OM794_03060), leuD (OM794_12235). Then: (2R,3S)-3-Isopropylmalate <=> 2-Isopropylmaleate + H2O (R04001, EC 4.2.1.33). Catalysed by 3-isopropylmalate/(R)-2-methylmalate dehydratase large subunit: leuC; 3-isopropylmalate/(R)-2-methylmalate dehydratase small subunit: leuD.
(3) (2R,3S)-3-Isopropylmalate => 4-Methyl-2-oxopentanoate. (2R,3S)-3-Isopropylmalate + NAD+ <=> (2S)-2-Isopropyl-3-oxosuccinate + NADH + H+ (R04426, EC 1.1.1.85). Catalysed by 3-isopropylmalate dehydrogenase: leuB (OM794_12230). Then: 4-Methyl-2-oxopentanoate + CO2 <=> (2S)-2-Isopropyl-3-oxosuccinate (R01652). Non-enzymatic.

Valine/isoleucine biosynthesis, pyruvate => valine / 2-oxobutanoate => isoleucine (module M00019, partly present)
(1) Pyruvate => (S)-2-Acetolactate. (S)-2-Acetolactate + CO2 <=> 2 Pyruvate (R00226, EC 2.2.1.6). Catalysed by acetolactate synthase I/II/III large subunit: OM794_04840, OM794_10175, OM794_17830, OM794_18600; acetolactate synthase I/III small subunit: ilvN (OM794_17825).
(2) (S)-2-Acetolactate <=> 3-Hydroxy-3-methyl-2-oxobutanoic acid. Reaction R05071. No gene is listed for this step.
(3) 3-Hydroxy-3-methyl-2-oxobutanoic acid <=> (R)-2,3-Dihydroxy-3-methylbutanoate. Reaction R04440. No gene is listed for this step.
(4) (R)-2,3-Dihydroxy-3-methylbutanoate => 3-Methyl-2-oxobutanoic acid. (R)-2,3-Dihydroxy-3-methylbutanoate <=> 3-Methyl-2-oxobutanoic acid + H2O (R04441, EC 4.2.1.9). Catalysed by dihydroxy-acid dehydratase: ilvD (OM794_06830), ilvD (OM794_14660).
(5) 3-Methyl-2-oxobutanoic acid => L-Valine. L-Valine + 2-Oxoglutarate <=> 3-Methyl-2-oxobutanoic acid + L-Glutamate (R01214, EC 2.6.1.42). Catalysed by branched-chain amino acid aminotransferase: OM794_02915, OM794_03415.
(6) New starting compound: 2-Oxobutanoate => (S)-2-Aceto-2-hydroxybutanoate. Pyruvate + 2-Oxobutanoate <=> (S)-2-Aceto-2-hydroxybutanoate + CO2 (R08648, EC 2.2.1.6). Catalysed by acetolactate synthase I/II/III large subunit: OM794_04840, OM794_10175, OM794_17830, OM794_18600; acetolactate synthase I/III small subunit: ilvN.
(7) (S)-2-Aceto-2-hydroxybutanoate <=> (R)-3-Hydroxy-3-methyl-2-oxopentanoate. Reaction R05069. No gene is listed for this step.
(8) (R)-3-Hydroxy-3-methyl-2-oxopentanoate <=> (R)-2,3-Dihydroxy-3-methylpentanoate. Reaction R05068. No gene is listed for this step.
(9) (R)-2,3-Dihydroxy-3-methylpentanoate => (S)-3-Methyl-2-oxopentanoic acid. (R)-2,3-Dihydroxy-3-methylpentanoate <=> (S)-3-Methyl-2-oxopentanoic acid + H2O (R05070, EC 4.2.1.9). Catalysed by dihydroxy-acid dehydratase: ilvD.
(10) (S)-3-Methyl-2-oxopentanoic acid => L-Isoleucine. L-Isoleucine + 2-Oxoglutarate <=> (S)-3-Methyl-2-oxopentanoic acid + L-Glutamate (R02199, EC 2.6.1.42). Catalysed by branched-chain amino acid aminotransferase: OM794_02915, OM794_03415.

Isoleucine biosynthesis, pyruvate => 2-oxobutanoate (module M00535, partly present)
(1) Pyruvate => (R)-2-Methylmalate. Reaction R07399. No gene is listed for this step.
(2) (R)-2-Methylmalate => 2-Methylmaleate. (R)-2-Methylmalate <=> 2-Methylmaleate + H2O (R03896, EC 4.2.1.35). Catalysed by 3-isopropylmalate/(R)-2-methylmalate dehydratase large subunit: leuC; 3-isopropylmalate/(R)-2-methylmalate dehydratase small subunit: leuD.
(3) 2-Methylmaleate => D-erythro-3-Methylmalate. 2-Methylmaleate + H2O <=> D-erythro-3-Methylmalate (R03898, EC 4.2.1.35). Catalysed by 3-isopropylmalate/(R)-2-methylmalate dehydratase large subunit: leuC; 3-isopropylmalate/(R)-2-methylmalate dehydratase small subunit: leuD.
(4) D-erythro-3-Methylmalate => 2-Oxobutanoate. 2-Oxobutanoate + CO2 + NADH + H+ <=> D-erythro-3-Methylmalate + NAD+ (R00994, EC 1.1.1.85). Catalysed by 3-isopropylmalate dehydrogenase: leuB.

Further reactions
* L-Threonine => 2-Oxobutanoate. L-Threonine <=> 2-Oxobutanoate + Ammonia (R00996, EC 4.3.1.19). Catalysed by threonine dehydratase: ilvA (OM794_00110).
* 3-Methyl-2-oxobutanoic acid <=> L-Valine. L-Valine + Pyruvate <=> 3-Methyl-2-oxobutanoic acid + L-Alanine (R01215, EC 2.6.1.66). Catalysed by alanine-synthesizing transaminase: OM794_06390.
* L-Leucine <=> 4-Methyl-2-oxopentanoate. L-Leucine + 2-Oxoglutarate <=> 4-Methyl-2-oxopentanoate + L-Glutamate (R01090, EC 2.6.1.42). Catalysed by branched-chain amino acid aminotransferase: OM794_02915, OM794_03415.

Modules complete in this genome
* Leucine biosynthesis, 2-oxoisovalerate => 2-oxoisocaproate (M00432)
